One subsystem of Escherichia_45 (cgj-tang/MAMBO_MCMC_run), a genome-scale metabolic model of Escherichia coli O55:H7 str. CB9615: 11 reactions and 7 genes.
The model file names no subsystems; reactions are grouped by the subsystem or pathway that their identifiers have in BiGG, VMH, KEGG or MetaCyc, so a group may be only a fragment of its pathway.

reaction | equation | compartment | EC | gene rule | PMID
(S)-2-Aceto-2-hydroxybutanoate:NADP+ oxidoreductase (isomerizing) | 2-Aceto-2-hydroxybutanoate <-> (R)-3-Hydroxy-3-methyl-2-oxopentanoate | cytosol_0 | 1.1.1.86, 5.4.99.3 | (fig|701177.3.peg.4582) or (fig|701177.3.peg.4582) | -
2 3 Dihydroxy 3 methylpentanoate NADP oxidoreductase isomerizing | NADP + 2,3-Dihydroxy-3-methylvalerate <-> NADPH + H+ + (R)-3-Hydroxy-3-methyl-2-oxopentanoate | cytosol_0 | 1.1.1.86 | (fig|701177.3.peg.4582) or (fig|701177.3.peg.4582) | -
L-Valine:pyruvate aminotransferase | Pyruvate + L-Valine <-> L-Alanine + 3-Methyl-2-oxobutanoate | cytosol_0 | 2.6.1.66 | fig|701177.3.peg.4337 | -
acetyl CoA 3 methyl 2 oxobutanoate C acetyltransferase thioester hydrolysing carboxymethyl forming | H2O + Acetyl-CoA + 3-Methyl-2-oxobutanoate -> CoA + H+ + 2-Isopropylmalate | cytosol_0 | 2.3.3.13, 4.1.3.12 | fig|701177.3.peg.79 | -
2-Isopropylmalate hydro-lyase | 2-Isopropylmalate <-> H2O + 2-Isopropylmaleate | cytosol_0 | 4.2.1.33 | (fig|701177.3.peg.76) or (fig|701177.3.peg.77) or ((fig|701177.3.peg.76) and (fig|701177.3.peg.77)) | -
3-Isopropylmalate hydro-lyase | 3-Isopropylmalate <-> H2O + 2-Isopropylmaleate | cytosol_0 | 4.2.1.33 | (fig|701177.3.peg.76) or (fig|701177.3.peg.77) or ((fig|701177.3.peg.77) and (fig|701177.3.peg.76)) | -
3-Isopropylmalate:NAD+ oxidoreductase | NAD + 3-Isopropylmalate <-> NADH + H+ + 2-isopropyl-3-oxosuccinate | cytosol_0 | 1.1.1.85 | (fig|701177.3.peg.78) or (fig|701177.3.peg.78) | -
2-Oxo-4-methyl-3-carboxypentanoate decarboxylation | H+ + 2-isopropyl-3-oxosuccinate -> CO2 + 4MOP | cytosol_0 | - | fig|701177.3.peg.78 | -
2 3 Dihydroxy 3 methylpentanoate hydro lyase | 2,3-Dihydroxy-3-methylvalerate -> H2O + 3MOP | cytosol_0 | 4.2.1.9 | fig|701177.3.peg.4579 | -
2R 3S 3 methylmalate NAD oxidoreductase | NADH + CO2 + 2-Oxobutyrate <-> NAD + D-erythro-3-Methylmalate | cytosol_0 | 1.1.1.85 | fig|701177.3.peg.78 | -
2 3 Dihydroxy 3 methylbutanoate NADP oxidoreductase isomerizing | NADP + 2,3-Dihydroxy-isovalerate <-> NADPH + H+ + 2-Oxo-3-hydroxyisovalerate | cytosol_0 | 1.1.1.86 | (fig|701177.3.peg.4582) or (fig|701177.3.peg.4582) | -

Genes: fig|701177.3.peg.79, fig|701177.3.peg.4582, fig|701177.3.peg.4337, fig|701177.3.peg.76, fig|701177.3.peg.77, fig|701177.3.peg.78, fig|701177.3.peg.4579

Subsystem: Valine, leucine and isoleucine biosynthesis